One subsystem of Gut microbiome atlas model msp_1084, a genome-scale metabolic model of [Eubacterium] sp. ER2 (metagenomic species pangenome msp_1084): 10 reactions.
The model file names no subsystems; reactions are grouped by the subsystem or pathway that their identifiers have in BiGG, VMH, KEGG or MetaCyc, so a group may be only a fragment of its pathway.

reaction | equation | compartment | EC | gene rule | PMID
2-Acetolactate pyruvate-lyase (carboxylating) | 2 Pyruvate + H+ -> CO2 + ALCTT | cytosol | 2.2.1.6, 4.1.3.18 | - | -
2,3-Dihydroxy-3-methylbutanoate hydro-lyase | 2,3-Dihydroxy-isovalerate -> H2O + 3-Methyl-2-oxobutanoate | cytosol | 4.2.1.9 | - | -
ATP:pantothenate 4'-phosphotransferase | ATP + Pantetheine -> ADP + Phosphopantetheine | cytosol | 2.7.1.33, 2.7.1.34 | - | -
ATP:pantetheine-4'-phosphate adenylyltransferase | ATP + Phosphopantetheine <-> PPi + Dephospho-CoA | cytosol | 2.7.7.3 | - | -
ATP:dephospho-CoA 3'-phosphotransferase | ATP + Dephospho-CoA -> ADP + CoA | cytosol | 2.7.1.24 | - | -
ATP:pantothenate 4'-phosphotransferase | ATP + N-Pantothenoylcysteine <-> ADP + (R)-4'-Phosphopantothenoyl-L-cysteine | cytosol | 2.7.1.33 | - | -
N-[(R)-4'-Phosphopantothenoyl]-L-cysteine carboxy-lyase | H+ + (R)-4'-Phosphopantothenoyl-L-cysteine -> CO2 + Phosphopantetheine | cytosol | 4.1.1.36 | - | -
CoA:apo-[acyl-carrier-protein] pantetheinephosphotransferase | CoA + apo-ACP -> Adenosine 3-5-bisphosphate + ACP | cytosol | 2.7.8.7 | - | -
ATP:pantothenate 4'-phosphotransferase | ATP + PAN -> ADP + 4-phosphopantothenate | cytosol | 2.7.1.33 | - | -
phosphopantothenate-cysteine ligase | CTP + L-Cysteine + 4-phosphopantothenate -> PPi + CMP + (R)-4'-Phosphopantothenoyl-L-cysteine | cytosol | 6.3.2.5 | - | -

Subsystem: Pantothenate and CoA biosynthesis